Path2Models BMID000000141164: Tetracycline biosynthesis
Organism: Francisella tularensis subsp. tularensis (strain FSC 198)
1 reaction and 4 genes.
The model assigns no subsystems; reactions are grouped by the KEGG pathway of their KEGG reaction, so a group may be only a fragment of its pathway. Arrows are two-way because the pipeline did not curate directions.

- H(+) + malonyl-CoA(5-) + ADP + phosphate <-> acetyl-CoA(4-) + ATP + bicarbonate in the intracellular. Acetyl-CoA:carbon-dioxide ligase (ADP-forming) (EC 6.4.1.2), encoded by FTF0372c or FTF0472 or FTF0473 or FTF1498c.

Genes: FTF0372c, FTF0472, FTF0473, FTF1498c